Inositol phosphate metabolism in Pseudomonas stutzeri RCH2
Subsystem of Path2Models BMID000000142772, a genome-scale metabolic model of Pseudomonas stutzeri RCH2. It holds 7 reactions and 6 genes.
The model assigns no subsystems; reactions are grouped by the KEGG pathway of their KEGG reaction, so a group may be only a fragment of its pathway. Arrows are two-way because the pipeline did not curate directions.

- glycerone phosphate ⇌ D-glyceraldehyde 3-phosphate in the intracellular. D-glyceraldehyde-3-phosphate aldose-ketose-isomerase (EC 5.3.1.1), encoded by Psest_0975.
- H2O + 1D-myo-inositol 3-phosphate(2-) ⇌ myo-inositol + phosphate in the intracellular. 1D-myo-Inositol 3-phosphate phosphohydrolase (EC 3.1.3.25), encoded by Psest_1247 or Psest_2784.
- H2O + 1D-myo-inositol 4-phosphate(2-) ⇌ myo-inositol + phosphate in the intracellular. 1D-myo-Inositol 4-phosphate phosphohydrolase (EC 3.1.3.25), encoded by Psest_1247 or Psest_2784.
- H2O + 1D-myo-inositol 1-phosphate(2-) ⇌ myo-inositol + phosphate in the intracellular. 1D-myo-Inositol 1-phosphate phosphohydrolase (EC 3.1.3.25), encoded by Psest_1247 or Psest_2784.
- H2O + 1D-myo-inositol hexakisphosphate ⇌ 1D-myo-inositol 1,2,4,5,6-pentakisphosphate(10-) + phosphate in the intracellular. myo-Inositol-hexakisphosphate 3-phosphohydrolase (EC 3.1.3.62, 3.1.3.8), encoded by Psest_2416.
- CoA + 3-oxopropanoate + NAD(+) ⇌ NADH(2-) + CO(2) + acetyl-CoA(4-) in the intracellular. 3-Oxopropanoate:NAD+ oxidoreductase (decarboxylating, CoA-acetylating) (EC 1.2.1.-, 1.2.1.18, 1.2.1.27), encoded by Psest_2436 or Psest_3781.
- CO(2) + acetyl-CoA(4-) + NADPH ⇌ CoA + 3-oxopropanoate + NADP(+) in the intracellular. 3-Oxopropanoate:NADP+ oxidoreductase (decarboxylating, CoA-acetylating) (EC 1.2.1.-, 1.2.1.18), encoded by Psest_2436 or Psest_3781.

Genes: Psest_0975, Psest_2436, Psest_3781, Psest_1247, Psest_2784, Psest_2416